Lreu_SD2112 (Lactobacillus_reuteri_MM41A_GEM): genome-scale metabolic model of Limosilactobacillus reuteri

The model has 1031 reactions, 914 metabolites and 1000 genes. Metabolites by compartment: cytosol 761, extracellular space 105, default 48.
The model file names no subsystems; reactions are grouped by the subsystem or pathway that their identifiers have in BiGG, VMH, KEGG or MetaCyc, so a group may be only a fragment of its pathway.

Subsystems (reactions, genes):
- Transport: 114, 209
- Reactions with no subsystem: 108, 130
- Exchange and demand reactions: 105, 0
- Cofactor and Prosthetic Group Biosynthesis: 95, 101
- Nucleotide Salvage Pathway: 89, 74
- Cell Envelope Biosynthesis: 87, 41
- Alternate Carbon Metabolism: 46, 89
- Transport, extracellular: 40, 24
- Membrane Lipid Metabolism: 25, 26
- Glycerophospholipid metabolism: 25, 11
- Purine and Pyrimidine Biosynthesis: 25, 38
- tRNA charging: 19, 24
- Threonine and Lysine Metabolism: 17, 30
- Methionine Metabolism: 16, 18
- Tyrosine, Tryptophan, and Phenylalanine Metabolism: 16, 23
- Glycolysis / Gluconeogenesis: 16, 53
- Amino Acid Metabolism: 15, 13
- Arginine and proline metabolism: 13, 21
- Folate Metabolism: 11, 15
- Citric Acid Cycle: 9, 23
- Pentose phosphate pathway: 8, 15
- Oxidative Phosphorylation: 8, 15
- Alanine and Aspartate Metabolism: 7, 11
- Sterol Biosynthesis: 7, 5
- Glycine and Serine Metabolism: 6, 12
- Peptidoglycan Metabolism: 6, 4
- Pyruvate metabolism: 5, 22
- Nitrogen metabolism: 5, 9
- Anaplerotic Reactions: 5, 9
- Cysteine Metabolism: 4, 8
- Purine metabolism: 4, 7
- Metabolite Repair: 4, 2
- Butanoate metabolism: 3, 1
- Nucleotide Metabolism: 3, 5
- Fatty Acid Metabolism: 3, 1
- Pyrimidine metabolism: 3, 2
- Valine, leucine and isoleucine degradation: 3, 4
- Porphyrin and chlorophyll metabolism: 3, 4
- Valine, leucine, and isoleucine metabolism: 2, 7
- Carbohydrate Metabolism: 2, 3
- Nucleotides and nucleic acids: 2, 3
- Vitamins and Cofactor Biosynthesis: 2, 2
- Thiamine metabolism: 2, 4
- Methylglyoxal Metabolism: 2, 5
- Membrane bioenergetics: 2, 7
- Amino acids and related molecules: 2, 3
- Cholesterol metabolism: 2, 3
- Carbohydrates and related molecules: 2, 2
- Teichoic acid biosynthesis: 2, 2
- Galactose metabolism: 2, 2
- Lipopolysaccharide Biosynthesis / Recycling: 2, 2
- Glutamate metabolism: 2, 3
- Glycerolipid metabolism: 2, 8
- Starch and sucrose metabolism: 2, 7
- Transport of unknown mechanism: 1, 0
- IMP Biosynthesis: 1, 3
- 1 2 Propanediol Catabolism: 1, 2
- Peptidoglycan biosynthesis: 1, 2
- Coenzymes and prosthetic groups: 1, 1
- ATP-driven transport: 1, 2
- Biomass and maintenance functions: 1, 2
- Transport, Inner Membrane: 1, 16
- Folate biosynthesis: 1, 1
- Putative Transporters: 1, 1
- Glyoxylate Metabolism: 1, 1
- Riboflavin metabolism: 1, 1
- Nicotinate and nicotinamide metabolism: 1, 2
- Histidine metabolism: 1, 4
- Aromatic Compounds Degradation, Nicotinic acid pathway: 1, 1
- Fructose and mannose metabolism: 1, 1
- PEP-dependent transporter: 1, 8
- Selenoamino acid metabolism: 1, 3
- Transport, Outer Membrane Porin: 1, 1
- Tryptophan metabolism: 1, 2
- Polyprenyl Metabolism: 1, 1

Biomass reaction Biomass equation LLA specific: 0.0064 capsular polysaccharide linkage unit LRE specific [default] + 0.00074 DNA composition lactis specific [cytosol] + 0.00015 Lipoteichoic acid n16 with 0 38 ala and 062 gal [cytosol] + 0.119 Peptidoglycan [cytosol] + 0.004201 Protein for biomass lactis specific v3 [cytosol] + 0.00329 RNA biosynthesis lactis [cytosol] + 39.4 ATP [cytosol] + 0.000138 Cardiolipin lactis specific [cytosol] + 0.0002 Coenzyme A [cytosol] + 9.6e-05 Diglucosyl 1 2 diacylglycerol [cytosol] + 39.4 H2O [cytosol] + 1.3e-05 1 lysyl phosphatidyl glycerol LRE specific [default] + 1.3e-05 Monoglucosyl 1 2 diacylglycerol [cytosol] + 0.002 Nicotinamide adenine dinucleotide [cytosol] + 6.1e-05 Phospatidylglycerol Lactis specific [cytosol] + 1e-05 5,6,7,8-Tetrahydrofolate [cytosol] + 1e-05 Thiamine diphosphate [cytosol] + 0.0002 Undecaprenyl diphosphate [cytosol] => 39.4 ADP [cytosol] + 39.4 H+ [cytosol] + 39.4 Phosphate [cytosol]

Biomass reaction Biomass equation LLA specific: 0.0064 capsular polysaccharide linkage unit LRE specific [default] + 0.00074 DNA composition lactis specific [cytosol] + 0.00015 Lipoteichoic acid n16 with 0 38 ala and 062 gal [cytosol] + 0.119 Peptidoglycan [cytosol] + 0.004201 Protein for biomass lactis specific v3 [cytosol] + 0.00329 RNA biosynthesis lactis [cytosol] + 0.000138 Cardiolipin lactis specific [cytosol] + 0.0002 Coenzyme A [cytosol] + 9.6e-05 Diglucosyl 1 2 diacylglycerol [cytosol] + H2O [cytosol] + 1.3e-05 1 lysyl phosphatidyl glycerol LRE specific [default] + 1.3e-05 Monoglucosyl 1 2 diacylglycerol [cytosol] + 0.002 Nicotinamide adenine dinucleotide [cytosol] + 6.1e-05 Phospatidylglycerol Lactis specific [cytosol] + 1e-05 5,6,7,8-Tetrahydrofolate [cytosol] + 1e-05 Thiamine diphosphate [cytosol] + 0.0002 Undecaprenyl diphosphate [cytosol] =>